One subsystem of Andres (Talon-Jost/SynCom), a genome-scale metabolic model of an organism or community that the file does not name: 4 reactions and 2 genes.

1. ATP:sulfate adenylyltransferase, EC 2.7.7.4
   ATP + Sulfate ⇌ PPi + APS  (cytosol)
   Genes: gnl_DSMZ_unitig_0_quiver_consensus_1080951_1081856 and gnl_DSMZ_unitig_0_quiver_consensus_1082359_1084254

2. ATP:adenylylsulfate 3'-phosphotransferase, EC 2.7.1.25
   ATP + APS → H+ + ADP + 3-phosphoadenylylsulfate  (cytosol)
   Genes: gnl_DSMZ_unitig_0_quiver_consensus_1082359_1084254

3. ATP:selenate adenylyltransferase, EC 2.7.7.4
   ATP + Selenate → PPi + H+ + Adenylylselenate  (cytosol)
   Genes: gnl_DSMZ_unitig_0_quiver_consensus_1080951_1081856 and gnl_DSMZ_unitig_0_quiver_consensus_1082359_1084254

4. ATP:adenylylsulfate 3'-phosphotransferase, EC 2.7.1.25
   ATP + Adenylylselenate → H+ + ADP + 3'-Phosphoadenylylselenate  (cytosol)
   Genes: gnl_DSMZ_unitig_0_quiver_consensus_1082359_1084254

Subsystem: sulfate activation for sulfonation